Pyruvate to Cytochrome bd Terminal Oxidase Electron Transfer (SMP0501455)

Organism: Parabacteroides johnsonii DSM 18315
Category: Metabolite Pathway / Metabolic
Propagated by homology from SMP0122251

Summary:
The reaction of pyruvate to cytochrome bd terminal oxidase electron transfer starts with 2 pyruvate and 2 water molecules reacting in a pyruvate oxidase resulting in the release of 4 electrons into the inner membrane, and releasing 2 carbon dioxide molecules , 2 acetate and 4 hydrogen ion into the cytosol. 2 ubiquinone,4 hydrogen ion and 4 electron ion react resulting in the release of 2 ubiquinol . The 2 ubiquinol in turn release 4 hydrogen ions into the periplasmic space through a cytochrome bd-I terminal oxidase and releasing 4 electrons through the enzyme. Oxygen and 4 hydrogen ion reacts with the 4 electrons resulting in 2 water molecules.